Carbon fixation pathways in prokaryotes in Marinitoga piezophila (strain DSM 14283 / JCM 11233 / KA3)
Subsystem of Path2Models BMID000000142027, a genome-scale metabolic model of Marinitoga piezophila (strain DSM 14283 / JCM 11233 / KA3). It holds 25 reactions and 48 genes.
The model assigns no subsystems; reactions are grouped by the KEGG pathway of their KEGG reaction, so a group may be only a fragment of its pathway. Arrows are two-way because the pipeline did not curate directions.

1. Succinate:CoA ligase (ADP-forming) (MNXR4958_i), EC 6.2.1.4, 6.2.1.5
   ADP + phosphate + succinyl-CoA(5-) <=> CoA + succinate(2-) + ATP  (intracellular)
   Genes: Marpi_1069 or Marpi_1070
   KEGG R00405

2. succinyl-CoA:malate CoA-transferase (MNXR14596_i), EC 2.8.3.-
   succinyl-CoA(5-) + (S)-malate <=> (S)-malyl-CoA + succinate(2-)  (intracellular)
   Genes: Marpi_1069 or Marpi_1070
   KEGG R00406

3. (3S)-3-carboxy-3-hydroxypropanoyl-CoA glyoxylate-lyase (acetyl-CoA-forming) (MNXR7109_i), EC 4.1.3.24
   acetyl-CoA(4-) + glyoxylate <=> (S)-malyl-CoA  (intracellular)
   KEGG R00473

4. Acetyl-CoA:acetyl-CoA C-acetyltransferase (MNXR341_i), EC 2.3.1.16, 2.3.1.9
   CoA + acetoacetyl-CoA(4-) <=> 2 acetyl-CoA(4-)  (intracellular)
   Genes: Marpi_0485
   KEGG R00238

5. pyruvate:ferredoxin 2-oxidoreductase (CoA-acetylating) (MNXR56605_i), EC 1.2.7.-, 1.2.7.1
   H(+) + CO(2) + reduced ferredoxin + acetyl-CoA(4-) <=> CoA + oxidized ferredoxin + pyruvate  (intracellular)
   Genes: Marpi_1564 or Marpi_1565 or Marpi_1566 or Marpi_1567 or Marpi_0024
   KEGG R01196

6. 2-oxoglutarate:ferredoxin oxidoreductase (decarboxylating) (MNXR3972_i), EC 1.2.7.3
   2 H(+) + CO(2) + 2 reduced ferredoxin + succinyl-CoA(5-) <=> CoA + 2 oxidized ferredoxin + 2-oxoglutarate  (intracellular)
   Genes: Marpi_0155 or Marpi_0156 or Marpi_0157 or Marpi_0158 or Marpi_1576 or Marpi_1577 or Marpi_1696 or Marpi_1697 or Marpi_0024
   KEGG R01197

7. Isocitrate:NADP+ oxidoreductase (decarboxylating) (MNXR31729_i), EC 1.1.1.42
   CO(2) + 2-oxoglutarate + NADPH <=> NADP(+) + isocitrate(3-)  (intracellular)
   Genes: Marpi_1971
   KEGG R00267

8. 5,10-methylenetetrahydrofolate:NADP+ oxidoreductase (MNXR3642_i), EC 1.5.1.5
   (6R)-5,10-methylenetetrahydrofolate + NADP(+) <=> (6R)-5,10-methenyltetrahydrofolate + NADPH  (intracellular)
   Genes: Marpi_2020 or MetaCyc_GI5V_1096_MONOMER or MetaCyc_GI5V_2019_MONOMER
   KEGG R01220

9. 5,10-Methenyltetrahydrofolate 5-hydrolase (decyclizing) (MNXR3641_i), EC 3.5.4.9, 6.3.4.3
   H2O + (6R)-5,10-methenyltetrahydrofolate <=> H(+) + 10-formyltetrahydrofolate(2-)  (intracellular)
   Genes: Marpi_2020 or MetaCyc_GI5V_173_MONOMER or MetaCyc_GI5V_1096_MONOMER or MetaCyc_GI5V_2019_MONOMER
   KEGG R01655

10. Formate:tetrahydrofolate ligase (ADP-forming) (MNXR2319_i), EC 3.5.4.9, 6.3.4.3
   ATP + formate + (6S)-5,6,7,8-tetrahydrofolate <=> 10-formyltetrahydrofolate(2-) + ADP + phosphate  (intracellular)
   Genes: Marpi_2021 or Marpi_0385 or Marpi_0386 or MetaCyc_GI5V_2020_MONOMER
   KEGG R00943

11. carbon-monoxide,water:ferredoxin oxidoreductase (MNXR8397_i), EC 1.2.7.4
   CO(2) + reduced ferredoxin <=> oxidized ferredoxin + H2O + carbon monoxide(1+)  (intracellular)
   Genes: Marpi_1144 or Marpi_1147 or Marpi_1677 or Marpi_1678
   KEGG R07157

12. ATP:pyruvate,phosphate phosphotransferase (MNXR4389_i), EC 2.7.9.1
   pyruvate + ATP + phosphate <=> H(+) + diphosphate(3-) + AMP + phosphoenolpyruvate  (intracellular)
   Genes: Marpi_0845 or MetaCyc_GI5V_845_MONOMER
   KEGG R00206

13. phosphate:oxaloacetate carboxy-lyase (adding phosphate;phosphoenolpyruvate-forming) (MNXR4381_i), EC 4.1.1.31
   H(+) + oxaloacetate + phosphate <=> CO(2) + H2O + phosphoenolpyruvate  (intracellular)
   Genes: Marpi_1348
   KEGG R00345

14. ATP:pyruvate,water phosphotransferase (MNXR4414_i), EC 2.7.9.2
   H2O + pyruvate + ATP <=> 2 H(+) + AMP + phosphoenolpyruvate + phosphate  (intracellular)
   Genes: Marpi_0146 or MetaCyc_GI5V_845_MONOMER
   KEGG R00199

15. Pyruvate:carbon-dioxide ligase (ADP-forming) (MNXR4112_i), EC 6.4.1.1
   pyruvate + ATP + bicarbonate <=> H(+) + oxaloacetate + ADP + phosphate  (intracellular)
   Genes: Marpi_0963 or Marpi_1695
   KEGG R00344

16. acetyl-CoA:oxaloacetate C-acetyltransferase [(pro-S)-carboxymethyl-forming, ADP-phosphorylating] (MNXR389_i), EC 2.3.3.8, 4.1.3.6
   CoA + citrate + ATP <=> acetyl-CoA(4-) + oxaloacetate + ADP + phosphate  (intracellular)
   Genes: Marpi_1977
   KEGG R00352

17. acetyl-CoA:phosphate acetyltransferase (MNXR4502_i), EC 2.3.1.8
   CoA + acetyl phosphate(2-) <=> acetyl-CoA(4-) + phosphate  (intracellular)
   Genes: Marpi_0354 or MetaCyc_GI5V_152_MONOMER or MetaCyc_GI5V_1393_MONOMER
   KEGG R00230

18. (S)-malate:NAD+ oxidoreductase (MNXR3464_i), EC 1.1.1.299, 1.1.1.37, 1.1.1.38
   H(+) + NADH(2-) + oxaloacetate <=> NAD(+) + (S)-malate  (intracellular)
   KEGG R00342

19. (S)-malate hydro-lyase (fumarate-forming) (MNXR2338_i), EC 4.2.1.2
   H2O + fumarate(2-) <=> (S)-malate  (intracellular)
   Genes: MetaCyc_GI5V_107_MONOMER
   KEGG R01082

20. (S)-3-Hydroxybutanoyl-CoA:NAD+ oxidoreductase (MNXR2899_i), EC 1.1.1.157, 1.1.1.211, 1.1.1.35
   H(+) + NADH(2-) + acetoacetyl-CoA(4-) <=> (S)-3-hydroxybutanoyl-CoA(4-) + NAD(+)  (intracellular)
   Genes: Marpi_0526
   KEGG R01975

21. 5-methyltetrahydrofolate:NAD+ oxidoreductase (MNXR3644_i), EC 1.5.1.20
   H(+) + NADH(2-) + (6R)-5,10-methylenetetrahydrofolate <=> 5-methyltetrahydrofolate(2-) + NAD(+)  (intracellular)
   Genes: MetaCyc_GI5V_1569_MONOMER
   KEGG R07168

22. (R)-Methylmalonyl-CoA CoA-carbonylmutase (MNXR3604_i), EC 5.4.99.2
   succinyl-CoA(5-) <=> (R)-methylmalonyl-CoA(5-)  (intracellular)
   Genes: Marpi_1856 or Marpi_1857
   KEGG R00833

23. Methylmalonyl-CoA epimerase (MNXR3601_i), EC 5.1.99.1
   (R)-methylmalonyl-CoA(5-) <=> (S)-methylmalonyl-CoA(5-)  (intracellular)
   Genes: Marpi_1859
   KEGG R02765

24. ATP:acetate phosphotransferase (MNXR390_i), EC 2.7.2.1, 2.7.2.15
   acetyl phosphate(2-) + ADP <=> acetate + ATP  (intracellular)
   Genes: Marpi_1351 or MetaCyc_GI5V_1351_MONOMER
   KEGG R00315

25. citrate hydro-lyase (cis-aconitate-forming) (MNXR443_i), EC 4.2.1.3, 4.2.1.4
   H2O + cis-aconitate(3-) <=> citrate  (intracellular)
   Genes: MetaCyc_GI5V_1975_MONOMER
   KEGG R01325

Genes: Marpi_1564, Marpi_1565, Marpi_1566, Marpi_1567, Marpi_0024, Marpi_0155, Marpi_0156, Marpi_0157, Marpi_0158, Marpi_1576, Marpi_1577, Marpi_1696, Marpi_1697, Marpi_1069, Marpi_1070, Marpi_0485, Marpi_1856, Marpi_1857, Marpi_1859, Marpi_0354, MetaCyc_GI5V_152_MONOMER, MetaCyc_GI5V_1393_MONOMER, Marpi_1351, MetaCyc_GI5V_1351_MONOMER, Marpi_1971, Marpi_0845, MetaCyc_GI5V_845_MONOMER, Marpi_2020, MetaCyc_GI5V_173_MONOMER, MetaCyc_GI5V_1096_MONOMER, MetaCyc_GI5V_2019_MONOMER, Marpi_2021, Marpi_0385, Marpi_0386, MetaCyc_GI5V_2020_MONOMER, Marpi_1144, Marpi_1147, Marpi_1677, Marpi_1678, Marpi_0526, Marpi_1977, Marpi_1348, Marpi_0963, Marpi_1695, Marpi_0146, MetaCyc_GI5V_107_MONOMER, MetaCyc_GI5V_1975_MONOMER, MetaCyc_GI5V_1569_MONOMER